One subsystem of AL1 (cdanielmachado/yeast_36_strains), a genome-scale metabolic model of Saccharomyces cerevisiae S288C: 7 reactions and 9 genes.
The model file names no subsystems; reactions are grouped by the subsystem or pathway that their identifiers have in BiGG, VMH, KEGG or MetaCyc, so a group may be only a fragment of its pathway.

1. 4 acetamidobutyrate deacetylase, EC 3.5.1.63
   4 Acetamidobutanoate + H2O => 4-Aminobutanoate + Acetate  (cytosol)

2. Aminobutyraldehyde dehydrogenase  mitochondrial, EC 1.2.1.-, 1.2.1.19, 1.2.1.3
   4-Aminobutanal + H2O + Nicotinamide adenine dinucleotide => 4-Aminobutanoate + 2 H+ + Nicotinamide adenine dinucleotide - reduced  (mitochondria)
   Genes: ALD4 or ALD5

3. Glycylpeptide N tetradecanoyltransferase, EC 2.3.1.97
   Glycylpeptide + Tetradecanoyl-CoA (n-C14:0CoA) => Coenzyme A + N Tetradecanoylglycylpeptide  (cytosol)
   Genes: NMT1

4. Nitrilase, EC 3.5.5.1
   Alpha Aminopropiononitrile + 2 H2O => L-Alanine + Ammonium  (cytosol)
   Genes: NIT2 or NIT1 or NIT3

5. G glutamyltransferase, EC 2.3.2.2
   L-Alanine + Reduced glutathione => Cys Gly + 5 L Glutamyl L alanine  (cytosol)
   Genes: ECM38

6. Nitrilase, EC 3.5.5.1
   Gamma Amino gamma cyanobutanoate + 2 H2O => L-Glutamate + Ammonium  (cytosol)
   Genes: NIT3 or NIT1 or NIT2

7. Peptide alpha N acetyltransferase, EC 2.3.1.88
   Acetyl-CoA + Peptide => Nalpha Acetylpeptide + Coenzyme A + H+  (cytosol)
   Genes: NAT1 or NAT2

Subsystem: Other Amino Acid Metabolism